Path2Models BMID000000142286: Thiamine metabolism
Organism: Chlamydia trachomatis serovar E (strain E/150)
3 reactions and 5 genes.
The model assigns no subsystems; reactions are grouped by the KEGG pathway of their KEGG reaction, so a group may be only a fragment of its pathway. Arrows are two-way because the pipeline did not curate directions.

- L-cysteine zwitterion + [Enzyme]-cysteine ⇌ L-alanine zwitterion + [Enzyme]-S-sulfanylcysteine in the intracellular. L-cysteine:[ThiI] sulfurtransferase (EC 2.8.1.7), encoded by E150_01340 or E150_03655 or E150_03840.
- H(+) + pyruvate + D-glyceraldehyde 3-phosphate ⇌ CO(2) + 1-deoxy-D-xylulose 5-phosphate(2-) in the intracellular. 1-Deoxy-D-xylulose-5-phosphate pyruvate-lyase (carboxylating) (EC 2.2.1.7), encoded by E150_01735 or MetaCyc_GJU4_350_MONOMER.
- 2-(2-carboxy-4-methylthiazol-5-yl)ethyl phosphate ⇌ (R,Z)- 2-(2-carboxy-4-methylthiazol-5(2H)-ylidene)ethyl phosphate in the intracellular. 2-(2-carboxy-4-methylthiazol-5-yl)ethyl phosphate isomerase (EC 5.3.99.10), no gene assigned.

Genes: E150_01340, E150_03655, E150_03840, E150_01735, MetaCyc_GJU4_350_MONOMER